Cardiolipin Biosynthesis CL(11:0/16:0/22:0/23:0) (SMP0184746)

Organism: Homo sapiens
Category: Metabolite Pathway / Metabolic

Description:
Cardiolipin (CL) is an important component of the inner mitochondrial membrane where it constitutes about 20% of the total lipid composition. It is essential for the optimal function of numerous enzymes that are involved in mitochondrial energy metabolism (Wikipedia). Cardiolipin biosynthesis occurs mainly in the mitochondria, but there also exists an alternative synthesis route for CDP-diacylglycerol that takes place in the endoplasmic reticulum. This second route may supplement this pathway. All membrane-localized enzymes are coloured dark green in the image. First, dihydroxyacetone phosphate (or glycerone phosphate) from glycolysis is used by the cytosolic enzyme glycerol-3-phosphate dehydrogenase [NAD(+)] to synthesize sn-glycerol 3-phosphate. Second, the mitochondrial outer membrane enzyme glycerol-3-phosphate acyltransferase esterifies an acyl-group to the sn-1 position of sn-glycerol 3-phosphate to form 1-acyl-sn-glycerol 3-phosphate (lysophosphatidic acid or LPA). Third, the enzyme 1-acyl-sn-glycerol-3-phosphate acyltransferase converts LPA into phosphatidic acid (PA or 1,2-diacyl-sn-glycerol 3-phosphate) by esterifying an acyl-group to the sn-2 position of the glycerol backbone. PA is then transferred to the inner mitochondrial membrane to continue cardiolipin synthesis. Fourth, magnesium-dependent phosphatidate cytidylyltransferase catalyzes the conversion of PA into CDP-diacylglycerol. Fifth, CDP-diacylglycerol--glycerol-3-phosphate 3-phosphatidyltransferase synthesizes phosphatidylglycerophosphate (PGP). Sixth, phosphatidylglycerophosphatase and protein-tyrosine phosphatase dephosphorylates PGP to form phosphatidylglycerol (PG). Last, cardiolipin synthase catalyzes the synthesis of cardiolipin by transferring a phosphatidyl group from a second CDP-diacylglycerol to PG. It requires a divalent metal cation cofactor.

References:
PMID 16678169, PMID 21173190, PMID 22409430, PMID 18238778, PMID 16460752, PMID 24549054, PMID 7772607, PMID 14702039, PMID 17974005